Path2Models BMID000000141016: Glyoxylate and dicarboxylate metabolism
Organism: Thermodesulfobacterium sp. (strain OPB45)
12 reactions and 9 genes.
The model assigns no subsystems; reactions are grouped by the KEGG pathway of their KEGG reaction, so a group may be only a fragment of its pathway. Arrows are two-way because the pipeline did not curate directions.

1. isocitrate hydro-lyase (cis-aconitate-forming), EC 4.2.1.3
   H2O + cis-aconitate(3-) <-> isocitrate(3-)  (intracellular)
   Genes: TOPB45_1586

2. citrate hydro-lyase (cis-aconitate-forming), EC 4.2.1.3, 4.2.1.4
   H2O + cis-aconitate(3-) <-> citrate  (intracellular)
   Genes: TOPB45_1586

3. L-Glutamate:ammonia ligase (ADP-forming), EC 6.3.1.2
   H(+) + L-glutamine zwitterion + ADP + phosphate <-> NH4(+) + ATP + L-glutamate  (intracellular)
   Genes: TOPB45_1257

4. glycine synthase, EC 1.4.4.2, 1.8.1.4, 2.1.2.10
   glycine + (6S)-5,6,7,8-tetrahydrofolate + NAD(+) <-> NADH(2-) + CO(2) + NH4(+) + (6R)-5,10-methylenetetrahydrofolate  (intracellular)
   Genes: TOPB45_0675

5. Formate:NAD+ oxidoreductase, EC 1.2.1.2
   formate + NAD(+) <-> NADH(2-) + CO(2)  (intracellular)
   Genes: TOPB45_0497 or TOPB45_1449

6. (S)-malate:NAD+ oxidoreductase, EC 1.1.1.299, 1.1.1.37, 1.1.1.38
   H(+) + NADH(2-) + oxaloacetate <-> NAD(+) + (S)-malate  (intracellular)
   Genes: TOPB45_0217

7. Glycolate:NAD+ oxidoreductase, EC 1.1.1.26, 1.1.1.29, 1.1.1.79
   H(+) + NADH(2-) + glyoxylate <-> glycolate + NAD(+)  (intracellular)
   Genes: TOPB45_0002 or TOPB45_0829

8. Glycolate:oxygen 2-oxidoreductase, EC 1.1.3.-, 1.1.3.15
   hydrogen peroxide + glyoxylate <-> glycolate + dioxygen  (intracellular)
   Genes: TOPB45_0002 or TOPB45_0829

9. glycolate:NADP+ oxidoreductase, EC 1.1.1.26, 1.1.1.79
   H(+) + NADPH + glyoxylate <-> glycolate + NADP(+)  (intracellular)
   Genes: TOPB45_0002 or TOPB45_0829

10. glycolate:acceptor 2-oxidoreductase, EC 1.1.99.14
   AH2 + glyoxylate <-> glycolate + an oxidized electron acceptor  (intracellular)
   Genes: TOPB45_0002 or TOPB45_0829

11. 5,10-Methylenetetrahydrofolate:glycine hydroxymethyltransferase, EC 2.1.2.1
   (6R)-5,10-methylenetetrahydrofolate + H2O + glycine <-> L-serine + (6S)-5,6,7,8-tetrahydrofolate  (intracellular)
   Genes: TOPB45_0743

12. L-Serine:glyoxylate aminotransferase, EC 2.6.1.45
   L-serine + glyoxylate <-> glycine + 3-hydroxypyruvate  (intracellular)
   Genes: TOPB45_0743

Genes: TOPB45_1586, TOPB45_0217, TOPB45_1257, TOPB45_0743, TOPB45_0002, TOPB45_0829, TOPB45_0497, TOPB45_1449, TOPB45_0675